iYL1228 (SophiaSantos/DesignOptimizationMicrobialCommunities), a genome-scale metabolic model of Klebsiella pneumoniae subsp. pneumoniae MGH 78578: subsystems with one or two reactions

Alanine Aspartate Metabolism
1. D-Amino acid dehydrogenase (DAAD), EC 1.4.99.1
   H2O + FAD + D-Alanine => FADH2 + Pyruvate + Ammonium  (cytoplasm)
   Genes: KPN_02309

Glycerolipid Metabolism
1. Glycerol dehydratase (GLYCDH), EC 4.2.1.30
   Glycerol => 3-Hydroxypropanal + H2O  (cytoplasm)
   Genes: (KPN_03205 and KPN_03206 and KPN_03207) or (KPN_03487 and KPN_03488 and KPN_03489)
2. 1,3-propanediol dehydrogenase (13PPDH), EC 1.1.1.202
   H+ + 3-Hydroxypropanal + NADH => NAD+ + 1,3-Propanediol  (cytoplasm)
   Genes: KPN_03491

Glycerolipid metabolism
1. lacaldehyde reductase (R-propane-1,2-diol forming), irreversible (LCARRi)
   H+ + D-Lactaldehyde + NADH => NAD+ + (R)-Propane-1,2-diol  (cytoplasm)
   Genes: KPN_03150
2. lacaldehyde reductase (S-propane-1,2-diol forming), irreversible (LCARSi)
   L-Lactaldehyde + H+ + NADH => NAD+ + (S)-Propane-1,2-diol  (cytoplasm)
   Genes: KPN_03150

Glutamate metabolism
1. glutamine synthetase (GLNS), EC 6.3.1.2
   L-Glutamate + ATP + Ammonium => H+ + L-Glutamine + Phosphate + ADP  (cytoplasm)
   Genes: KPN_01021 or KPN_04178

Glyoxylate Metabolism
1. Glycolate dehydrogenase (NADP) (GLYCLTDy), EC 1.1.1.79
   H+ + NADPH + Glyoxylate => NADP+ + Glycolate  (cytoplasm)
   Genes: KPN_01056 or KPN_03915
2. Glycolate dehydrogenase (NAD) (GLYCLTDx), EC 1.1.1.26, 1.1.1.29, 1.1.1.79
   H+ + NADH + Glyoxylate => NAD+ + Glycolate  (cytoplasm)
   Genes: KPN_01056 or KPN_03915

Amino acid, ala
1. L-alanine transaminase (ALATA_L), EC 2.6.1.2
   L-Alanine + 2-Oxoglutarate <=> L-Glutamate + Pyruvate  (cytoplasm)

Tranport, Inner Membrane
1. 2-dehydro-3-deoxy-D-gluconate transport via proton symport, reversible (periplasm) (DDGLCNt2rpp)
   2-Dehydro-3-deoxy-D-gluconate [periplasm] + H+ [periplasm] <=> H+ [cytoplasm] + 2-Dehydro-3-deoxy-D-gluconate [cytoplasm]
   Genes: KPN_01123

Purine Metabolism, Transport
1. Guanine transport via diffusion (periplasm) (GUAtpp)
   Guanine [periplasm] <=> Guanine [cytoplasm]
   Genes: KPN_01664

Tryptophan metabolism
1. tryptophan transaminase (TRPTA), EC 2.6.1.27
   L-Tryptophan + 2-Oxoglutarate <=> L-Glutamate + Indolepyruvate  (cytoplasm)
   Genes: KPN_01365 or KPN_04441

Urea Cycle
1. urease (UREA), EC 3.5.1.5
   2 H+ + Urea + H2O => 2 Ammonium + CO2  (cytoplasm)
   Genes: KPN_03465 and KPN_03466 and KPN_03467

Riboflavin Metabolism
1. pyrimidine phosphatase (PMDPHT), EC 3.1.3.-, 3.1.3.104
   H2O + 5-Amino-6-(5'-phosphoribitylamino)uracil => 4-(1-D-Ribitylamino)-5-aminouracil + Phosphate  (cytoplasm)
   Genes: KPN_04397

Tranport
1. benzoate transport (diffusion) (BZt)
   Benzoate [extracellular] <=> Benzoate [cytoplasm]
   Genes: KPN_SPONT
2. protoheme transport irreversible out via diffusion (periplasm to extracellular) (PHEMEtiex)
   Protoheme [periplasm] => Protoheme [extracellular]

Nucleotide Metabolism
1. thymine transport out via proton antiport (periplasm) (THYMt3pp)
   Thymine [cytoplasm] + H+ [periplasm] => H+ [cytoplasm] + Thymine [periplasm]

Transport, Extracellular
1. ethanolamine transport via diffusion (extracellular) (ETHAt)
   Ethanolamine [extracellular] <=> Ethanolamine [cytoplasm]
   Genes: KPN_02768

Thiamine Metabolism
1. thiaminase (TMN), EC 3.5.99.2
   Thiamin + H2O => H+ + 4-Amino-5-hydroxymethyl-2-methylpyrimidine + 4-Methyl-5-(2-hydroxyethyl)-thiazole  (cytoplasm)
   Genes: KPN_01799